Methylglyoxal Metabolism in Escherichia coli (genome 562.45686)
Subsystem of BiGGr 562_45686, a genome-scale metabolic model of Escherichia coli (genome 562.45686). It holds 9 reactions and 10 genes.
The model file names no subsystems; reactions are grouped by the subsystem or pathway that their identifiers have in BiGG, VMH, KEGG or MetaCyc, so a group may be only a fragment of its pathway.

1. methylglyoxal synthase (MGSA), EC 4.2.3.3
   glycerone phosphate(2-) => methylglyoxal + phosphate  (cytosol)
   Genes: BEMMPKNA_02727

2. lactoylglutathione lyase (LGTHL), EC 4.4.1.5
   glutathionate(1-) + methylglyoxal => (R)-S-lactoylglutathionate(1-)  (cytosol)
   Genes: BEMMPKNA_02072

3. hydroxyacylglutathione hydrolase (GLYOX), EC 3.1.2.6
   H2O + (R)-S-lactoylglutathionate(1-) => glutathionate(1-) + hydron + (R)-lactate  (cytosol)
   Genes: BEMMPKNA_03490

4. aldose reductase (methylglyoxal) (ALR2), EC 1.1.1, 1.1.1.-
   hydron + methylglyoxal + NADPH(4-) => hydroxyacetone + NADP(3-)  (cytosol)
   Genes: BEMMPKNA_00715 or BEMMPKNA_03495 or BEMMPKNA_01940 or BEMMPKNA_00724

5. L-Lactaldehyde:NADP+ 1-oxidoreductase (LALDO3), EC 1.1.1.283, 1.2.1.49
   hydron + methylglyoxal + NADPH(4-) => (S)-lactaldehyde + NADP(3-)  (cytosol)

6. D-Lactaldehyde:NAD+ 1-oxidoreductase (LALDO2x), EC 1.1.1.78, 1.1.1.79
   hydron + methylglyoxal + NADH(2-) => (R)-lactaldehyde + NAD(1-)  (cytosol)
   Genes: BEMMPKNA_04148

7. aldose reductase (methylglyoxal) (nadh) (ALR2x)
   hydron + methylglyoxal + NADH(2-) => hydroxyacetone + NAD(1-)  (cytosol)
   Genes: BEMMPKNA_01950

8. glyoxalase III (GLYOX3), EC 4.2.1.130
   H2O + methylglyoxal => hydron + (R)-lactate  (cytosol)
   Genes: BEMMPKNA_01762

9. Aminoacetone:oxygen oxidoreductase(deaminating)(flavin-containing) (AACTOOR), EC 1.4.3.21, 1.4.3.4, 1.4.3.6
   ammonioacetone + H2O + dioxygen => hydrogen peroxide + methylglyoxal + ammonium  (cytosol)

Genes: BEMMPKNA_02727, BEMMPKNA_02072, BEMMPKNA_01762, BEMMPKNA_03490, BEMMPKNA_00715, BEMMPKNA_03495, BEMMPKNA_01940, BEMMPKNA_00724, BEMMPKNA_04148, BEMMPKNA_01950